O-glycan metabolism in Homo sapiens
Subsystem of simpleRev_recon3 (sysbiolux/ISB705MetabolicNetworkModeling), a genome-scale metabolic model of Homo sapiens. It holds 18 reactions and 24 genes.

1. Galnac Transferase, Golgi Apparatus, EC 2.4.1.41
   Uridine-5'-Diphosphate-N-Acetyl-D-Galactosamine + Protein-Linked Serine Or Threonine Residue (O-Glycosylation Site) → H+ + Uridine Diphosphate + Tn Antigen  (Golgi apparatus)
   Genes: GALNT8 or GALNT12 or GALNT1 or GALNT9 or GALNT4 or GALNT10 or GALNT13 or GALNT6 or GALNT15 or GALNT5 or GALNT10 or GALNT2 or GALNT7 or GALNT8 or GALNT14 or GALNT11 or GALNT3
   Evidence: PMID 10767557, 12417297, 12507512, 12634319, 15147861, 9765313

2. Core 3 Beta-GlcNac-Transferase, Golgi Apparatus, EC 2.4.1.147
   Uridine-5'-Diphosphate-N-Acetyl-Alpha-D-Glucosamine + Tn Antigen → H+ + Uridine Diphosphate + Core 3  (Golgi apparatus)
   Genes: B3GNT6
   Evidence: PMID 11821425

3. Core 4 Beta6-Galnac-Transferase, Golgi Apparatus, EC 2.4.1.148
   Uridine-5'-Diphosphate-N-Acetyl-Alpha-D-Glucosamine + Core 3 → H+ + Uridine Diphosphate + Core 4  (Golgi apparatus)
   Genes: GCNT3
   Evidence: PMID 9915862

4. Core 5 Alpha-Galnac-Transferase, Golgi Apparatus
   Uridine-5'-Diphosphate-N-Acetyl-D-Galactosamine + Tn Antigen → H+ + Uridine Diphosphate + Core 5  (Golgi apparatus)
   Note: EC 2.4.1.- NCD

5. Core 6 Beta-GlcNac-Transferase A, Golgi Apparatus, EC 2.4.1.102
   Uridine-5'-Diphosphate-N-Acetyl-Alpha-D-Glucosamine + Tn Antigen → H+ + Uridine Diphosphate + Core 6  (Golgi apparatus)
   Genes: GCNT1
   Evidence: PMID 9915862

6. N-Acetylgalactosamine 4-Beta-Galactosyltransferase, Golgi Apparatus
   Uridine-5'-Diphosphate-D-Galactose + Core 6 → H+ + Uridine Diphosphate + F1Alpha  (Golgi apparatus)
   Note: EC 2.4.1.- NCD

7. Core 7 Alpha-Galnac-Transferase, Golgi Apparatus, EC 2.4.1.147
   Uridine-5'-Diphosphate-N-Acetyl-D-Galactosamine + Tn Antigen → H+ + Uridine Diphosphate + Core 7  (Golgi apparatus)
   Note: EC 2.4.1.- NCD

8. N-Acetylgalactosamine 3-Alpha-Galactosyltransferase, Golgi Apparatus, EC 2.4.1.148
   Uridine-5'-Diphosphate-D-Galactose + Tn Antigen → H+ + Uridine Diphosphate + Core 8  (Golgi apparatus)
   Note: EC 2.4.1.- NCD

9. N-Acetylgalactosamine 3-Beta-Galactosyltransferase, Golgi Apparatus, EC 2.4.1.122
   Uridine-5'-Diphosphate-D-Galactose + Tn Antigen → H+ + Uridine Diphosphate + T-Antigen (Core 1)  (Golgi apparatus)
   Genes: C1GALT1
   Evidence: PMID 11677243

10. Alpha 1, 4-N-Acetylglucosaminyltransferase, Golgi Apparatus, EC 2.4.1.228
   T-Antigen (Core 1) + Uridine-5'-Diphosphate-N-Acetyl-Alpha-D-Glucosamine → H+ + Uridine Diphosphate + GlcNac-Alpha-1,4-Core 1  (Golgi apparatus)
   Genes: A4GNT
   Evidence: PMID 10430883
   Note: EC 2.4.1.- NCD

11. Core 2 Acetylglucosaminyltransferase, Golgi Apparatus, EC 2.4.1.102
   T-Antigen (Core 1) + Uridine-5'-Diphosphate-N-Acetyl-Alpha-D-Glucosamine → H+ + Uridine Diphosphate + Core 2  (Golgi apparatus)
   Genes: GCNT3 or GCNT1 or GCNT4
   Evidence: PMID 10753916, 9915862

12. Alpha 1, 4-N-Acetylglucosaminyltransferase, Golgi Apparatus
   Uridine-5'-Diphosphate-N-Acetyl-Alpha-D-Glucosamine + Core 2 → H+ + Uridine Diphosphate + GlcNac-Alpha-1,4-Core 2  (Golgi apparatus)
   Genes: A4GNT
   Evidence: PMID 10430883
   Note: EC 2.4.1.- NCD

13. Beta-Galactoside Alpha-2, 3-Sialyltransferase (T Antigen), EC 2.4.99.4
   T-Antigen (Core 1) + Cytidine-5'-Monophosphate-N-Acetyl-Beta-Neuraminate → H+ + Cytidine 5'-Monophosphate + Sialyl-T Antigen  (Golgi apparatus)
   Genes: ST3GAL1 or ST3GAL1
   Evidence: PMID 10504389, 8027041

14. Alpha-N-Acetylgalactosaminide Alpha-2, 6-Sialyltransferase, EC 2.4.99.3
   Cytidine-5'-Monophosphate-N-Acetyl-Beta-Neuraminate + Sialyl-T Antigen → H+ + Cytidine 5'-Monophosphate + Disialyl-T Antigen  (Golgi apparatus)
   Genes: ST6GALNAC1
   Evidence: PMID 10536037

15. Alpha-N-Acetylgalactosaminide Alpha-2, 6-Sialyltransferase, EC 2.4.99.3
   Cytidine-5'-Monophosphate-N-Acetyl-Beta-Neuraminate + Tn Antigen → H+ + Cytidine 5'-Monophosphate + Sialyl-Tn Antigen  (Golgi apparatus)
   Genes: ST6GALNAC1

16. Beta-1, 3-Galactosyl-O-Glycosyl-Glycoprotein Beta-1, 6-N-Acetylglucosaminyltransferase, EC 2.4.1.102
   Uridine-5'-Diphosphate-N-Acetyl-Alpha-D-Glucosamine + Tn Antigen → Uridine Diphosphate + (GalNAc)1 (GlcNAc)1 (Ser/Thr)1  (Golgi apparatus)
   Genes: GCNT3 or GCNT4 or GCNT1

17. HMR 7181, EC 2.4.1.-
   Uridine-5'-Diphosphate-D-Galactose + (GalNAc)1 (GlcNAc)1 (Ser/Thr)1 → Uridine Diphosphate + (Gal)1 (GalNAc)1 (GlcNAc)1 (Ser/Thr)1  (Golgi apparatus)
   Genes: B4GALT5

18. HMR 7197, EC 2.6.1.5
   L-Serine → H2O + Protein-Linked Serine Residue (Glycosaminoglycan Attachment Site)  (cytosol)